2420309.3 (emmamglass/Bacterial_Pathogens_GENRE_Database): Glyoxylate and dicarboxylate metabolism
Organism: Streptococcus sp. FDAARGOS_521
5 reactions and 12 genes.
The model file names no subsystems; reactions are grouped by the subsystem or pathway that their identifiers have in BiGG, VMH, KEGG or MetaCyc, so a group may be only a fragment of its pathway.
Gene identifiers with a prefix, such as sag:SAG1059, appear to be sequence matches in KEGG and can belong to other species.

1. Aminomethyltransferase, EC 1.4.4.2, 1.8.1.4, 2.1.2.10
   NAD + Glycine + Tetrahydrofolate <-> NADH + CO2 + NH3 + 5-10-Methylenetetrahydrofolate  (cytosol)
   Genes: sag:SAG1059 or sag:SAG0881 or oih:OB1415 or ckn:Calkro_1927 or led:BBK82_43710

2. 2-Keto-4-Hydroxyglutaric Aldolase, EC 4.1.3.16, 4.1.3.42
   4-Hydroxy-2-oxoglutarate <-> Glyoxalate + Pyruvate  (cytosol)
   Genes: sag:SAG0700 or sag:SAG1907

3. Glycolate dehydrogenase (NAD), EC 1.1.1.26, 1.1.1.29, 1.1.99.14
   NAD + Glycolate <-> NADH + Glyoxalate + H+  (cytosol)
   Genes: sag:SAG1806

4. CAT, EC 1.11.1.21, 1.11.1.6
   2 H2O2 -> 2 H2O + O2  (cytosol)
   Genes: rsa:RSal33209_0845

5. Phosphoglycolate Phosphatase, Glyoxysomal, EC 3.1.3.18
   2-Phosphoglycolate + H2O -> Glycolate + Phosphate  (cytosol)
   Genes: nik:F5I99_09410 or sag:SAG0704 or rain:Rai3103_14500